Phenylalanine, tyrosine and tryptophan biosynthesis in Helicobacter pylori Shi112
Subsystem of 1163740.3 (emmamglass/PATHGENN), a genome-scale metabolic model of Helicobacter pylori Shi112. It holds 19 reactions and 22 genes.
The model file names no subsystems; reactions are grouped by the subsystem or pathway that their identifiers have in BiGG, VMH, KEGG or MetaCyc, so a group may be only a fragment of its pathway.
Identifiers like hhp:HPSH112_00770 are KEGG genes, often of other species, which seem to stand in for this genome's matching genes.

1. ATP:shikimate 3-phosphotransferase, EC 2.7.1.71
   Shikimate + ATP ⇌ 3-phosphoshikimate + ADP + H+  (cytosol)
   Genes: hhp:HPSH112_00770

2. 3-Phosphoshikimate 1-Carboxyvinyltransferase, EC 2.5.1.19
   Phosphoenolpyruvate + 3-phosphoshikimate → Phosphate + 5-O--1-Carboxyvinyl-3-phosphoshikimate  (cytosol)
   Genes: rar:RIA_1481 or hhp:HPSH112_05210

3. Chorismate Synthase, EC 4.2.3.5
   5-O--1-Carboxyvinyl-3-phosphoshikimate → Chorismate + Phosphate  (cytosol)
   Genes: hhp:HPSH112_03695

4. Chorismate Mutase, EC 5.4.99.5
   Chorismate → Prephenate  (cytosol)
   Genes: hhp:HPSH112_01755

5. Prephenate Dehydrogenase, EC 1.3.1.12
   Prephenate + NAD → NADH + CO2 + p-hydroxyphenylpyruvate  (cytosol)
   Genes: hhp:HPSH112_06925

6. Prephenate Dehydratase, EC 4.2.1.51, 4.2.1.91
   H+ + Prephenate → H2O + CO2 + Phenylpyruvate  (cytosol)
   Genes: ipo:Ilyop_1568 or lri:NCTC12151_00836

7. L-arogenate:2-oxoglutarate aminotransferase, EC 2.6.1.57, 2.6.1.78
   Oxaloacetate + Pretyrosine ⇌ L-Aspartate + Prephenate  (cytosol)
   Genes: mdv:C5Q96_00430

8. ANS, EC 4.1.3.27
   L-Glutamine + Chorismate → Pyruvate + L-Glutamate + H+ + Anthranilate  (cytosol)
   Genes: hpyg:HPOKI673_06450 or hhp:HPSH112_06425 or hps:HPSH_06640

9. ANPRT, EC 2.4.2.18
   Anthranilate + PRPP → N-5-phosphoribosyl-anthranilate + PPi + H+  (cytosol)
   Genes: hhp:HPSH112_06420 or daa:AKL17_1428

10. Pra Isomerase, EC 5.3.1.24
   N-5-phosphoribosyl-anthranilate ⇌ 1-(2-carboxyphenylamino)-1-deoxyribulose 5-phosphate  (cytosol)
   Genes: hhp:HPSH112_06415

11. 1-(2-Carboxyphenylamino)-1-deoxy-D-ribulose-5-phosphate, EC 4.1.1.48
   1-(2-carboxyphenylamino)-1-deoxyribulose 5-phosphate + H+ → Indoleglycerol phosphate + H2O + CO2  (cytosol)
   Genes: hhp:HPSH112_01680 or hhp:HPSH112_06415

12. (1S,2R)-1-C-(Indol-3-Yl)Glycerol 3-Phosphate D-Glyceraldehyde-3-Phosphate-Lyase, EC 4.1.2.8, 4.2.1.20
   Indoleglycerol phosphate ⇌ indol + Glyceraldehyde3-phosphate  (cytosol)
   Genes: hhp:HPSH112_06410 or hhp:HPSH112_06405

13. L-Serine hydro-lyase (adding indoleglycerol-phosphate), EC 4.2.1.122, 4.2.1.20
   L-Serine + indol → L-Tryptophan + H2O  (cytosol)
   Genes: hhp:HPSH112_06410 or hhp:HPSH112_06405

14. Chorismate Pyruvate-Lyase (Amino-Accepting; Anthranilate-Forming), EC 4.1.3.27
   NH3 + Chorismate → H2O + Pyruvate + H+ + Anthranilate  (cytosol)
   Genes: hpyg:HPOKI673_06450 or hhp:HPSH112_06425 or hps:HPSH_06640

15. Shikimate 5-Dehydrogenase, EC 1.1.1.25, 1.1.1.282
   NADP + Shikimate ⇌ 3-Dehydroshikimate + NADPH + H+  (cytosol)
   Genes: hhp:HPSH112_06235

16. 3-DEHYDROQUINATE-DEHYDRATASE-RXN, EC 4.2.1.10
   5-Dehydroquinate ⇌ H2O + 3-Dehydroshikimate  (cytosol)
   Genes: hps:HPSH_02125

17. L-Arogenate hydro-lyase (decarboxylating), EC 4.2.1.51, 4.2.1.91
   Pretyrosine + H+ → H2O + CO2 + L-Phenylalanine  (cytosol)
   Genes: ipo:Ilyop_1568 or lri:NCTC12151_00836

18. Dahpsyn-Rxn.N, EC 2.5.1.54, 4.1.2.15
   H2O + Phosphoenolpyruvate + D-Erythrose4-phosphate → Phosphate + DAHP  (cytosol)
   Genes: hhp:HPSH112_00645

19. 3-Dehydroquinate-Synthase-Rxn.D, EC 4.2.3.4
   DAHP → 5-Dehydroquinate + Phosphate  (cytosol)
   Genes: hhp:HPSH112_01715